One subsystem of AGORA2 Streptococcus agalactiae 09mas018883, a genome-scale metabolic model of Streptococcus agalactiae 09mas018883, version 2.01: 7 reactions and 7 genes.

1. Erythronate 4-phosphate (4per) dehydrogenase, EC 1.1.1.290
   4-Phospho-D-erythronate + Nicotinamide adenine dinucleotide ⇌ proton + Nicotinamide adenine dinucleotide - reduced + 2-Oxo-3-hydroxy-4-phosphobutanoate  (cytosol)
   Genes: 1309806.3.1537_4.peg

2. O-Phospho-4-hydroxy-L-threonine:2-oxoglutarate aminotransferase, EC 2.6.1.52
   L-glutamate + 2-Oxo-3-hydroxy-4-phosphobutanoate ⇌ 2-Oxoglutarate + O-Phospho-4-hydroxy-L-threonine  (cytosol)
   Genes: 1309806.3.1539.peg

3. 4-Hydroxy-L-threonine synthase, EC 4.2.3.1
   Water + O-Phospho-4-hydroxy-L-threonine → 4-Hydroxy-L-threonine + hydrogenphosphate  (cytosol)
   Genes: BSA_RS00435 or WP_001029125.1

4. Pyridoxine biosynthesis glutamine amidotransferase, EC 2.4.2.-
   Glyceraldehyde 3-phosphate + L-glutamine + D-ribulose 5-phosphate(2-) → L-glutamate + 3 Water + proton + hydrogenphosphate + Pyridoxal 5-phosphate  (cytosol)

5. Pyridoxamine Kinase, EC 2.7.1.35
   ATP + Pyridoxamine → ADP + proton + Pyridoxamine 5-phosphate  (cytosol)
   Genes: WP_001220328.1 or BSA_RS05850

6. Pyridoxal Kinase, EC 2.7.1.35
   ATP + Pyridoxal → ADP + proton + Pyridoxal 5-phosphate  (cytosol)
   Genes: 1309806.3.100_12.peg

7. Pyridoxine Kinase, EC 2.7.1.35
   ATP + Pyridoxine → ADP + proton + Pyridoxine 5-phosphate  (cytosol)
   Genes: WP_001220328.1 or BSA_RS05850

Genes: BSA_RS00435, WP_001029125.1, 1309806.3.1539.peg, 1309806.3.1537_4.peg, WP_001220328.1, BSA_RS05850, 1309806.3.100_12.peg

Subsystem: Vitamin B6 metabolism